One subsystem of SRR9205703.asm1 (Gibbons-Lab/2021_microbiome_course_data), a genome-scale metabolic model of an organism or community that the file does not name: 3 reactions and 1 gene.
The model file names no subsystems; reactions are grouped by the subsystem or pathway that their identifiers have in BiGG, VMH, KEGG or MetaCyc, so a group may be only a fragment of its pathway.

reaction | equation | compartment | EC | gene rule | PMID
Cysteine racemase | L-Cysteine <=> D-Cysteine | cytosol | - | k141_63_40 | -
Methionine racemase | L-Methionine <=> D-Methionine | cytosol | - | k141_63_40 | -
D Amino acid dehydrogenase  D met | FAD + H2O + D-Methionine => 2-keto-4-methylthiobutyrate + FADH2 + Ammonium | cytosol | - | - | -

Subsystem: Alternate Carbon and Nitrogen source, D Amino acids Metabolism